1002367.3 (emmamglass/ProbioticsAndWomensHealth): Biotin metabolism
Organism: Leyella stercorea DSM 18206
4 reactions and 3 genes.
The model file names no subsystems; reactions are grouped by the subsystem or pathway that their identifiers have in BiGG, VMH, KEGG or MetaCyc, so a group may be only a fragment of its pathway.
Identifiers like poc:NCTC13071_01866 are KEGG genes, often of other species, which seem to stand in for this genome's matching genes.

- L-Alanine + Pimeloyl-CoA + H+ <-> 8-Amino-7-oxononanoate + CoA + CO2 in the cytosol. 6-Carboxyhexanoyl-Coa:L-Alanine C-Carboxyhexanoyltransferase (Decarboxylating) (EC 2.3.1.47), encoded by poc:NCTC13071_01866.
- BIOT + ATP -> Biotinyl-5-AMP + PPi in the cytosol. Biotin:CoA ligase (AMP-forming) (EC 6.2.1.11, 6.3.4.10, 6.3.4.11), encoded by poc:NCTC13071_02275.
- Apo-[carboxylase] + Biotinyl-5-AMP <-> Holo-[carboxylase] + AMP + 2 H+ in the cytosol. Biotinyl-5'-AMP:apo-[carboxylase] ligase (AMP-forming) (EC 6.3.4.10, 6.3.4.11, 6.3.4.15), encoded by poc:NCTC13071_02275.
- Malonyl-CoA + S-Adenosyl-L-methionine <-> Malonyl-CoA methyl ester + S-Adenosyl-homocysteine in the cytosol. S-Adenosyl-L-Methionine:Malonyl-Coa O-Methyltransferase (EC 2.1.1.197), encoded by vag:N646_0166.